Metamodel_130_non_blocked (migp11/consistency-analysis): Folate biosynthesis
Organism: an organism or community that the file does not name
16 reactions.
The model file names no subsystems; reactions are grouped by the subsystem or pathway that their identifiers have in BiGG, VMH, KEGG or MetaCyc, so a group may be only a fragment of its pathway.

- GTP + H2O => Formamidopyrimidine nucleoside triphosphate in the cytosol. GTP 7,8-8,9-dihydrolase (EC 3.5.4.16), no gene assigned.
- Formamidopyrimidine nucleoside triphosphate + H2O <=> H+ + Formate + 2,5-Diaminopyrimidine nucleoside triphosphate in the cytosol. Formamidopyrimidine nucleoside triphosphate 7,8-8,9-dihydrolase (EC 3.5.4.16), no gene assigned.
- 2,5-Diaminopyrimidine nucleoside triphosphate <=> 2,5-Diamino-6-(5'-triphosphoryl-3',4'-trihydroxy-2'-oxopentyl)- amino-4-oxopyrimidine in the cytosol. GTP 7,8-8,9-dihydrolase (EC 3.5.4.16), no gene assigned.
- 2,5-Diamino-6-(5'-triphosphoryl-3',4'-trihydroxy-2'-oxopentyl)- amino-4-oxopyrimidine => 7,8-Dihydroneopterin 3'-triphosphate + H2O in the cytosol. 2-Amino-4-hydroxy-6-(erythro-1,2,3-trihydroxypropyl) (EC 3.5.4.16), no gene assigned.
- 7,8-Dihydroneopterin 3'-triphosphate + 3 H2O => 3 Phosphate + Dihydroneopterin + 3 H+ in the cytosol. 2-Amino-4-hydroxy-6-(erythro-1,2,3-trihydroxypropyl) (EC 3.1.3.1), no gene assigned.
- Dihydroneopterin <=> Glycolaldehyde + 6-hydroxymethyl dihydropterin in the cytosol. 2-Amino-4-hydroxy-6-(D-erythro-1,2,3-trihydroxypropyl)-7,8- (EC 4.1.2.25), no gene assigned.
- 6-hydroxymethyl dihydropterin + ABEE <=> Dihydropteroate + H2O in the cytosol. 2-Amino-4-hydroxy-6-hydroxymethyl-7,8-dihydropteridine:4- (EC 2.5.1.15), no gene assigned.
- DL-Glutaminic acid + Dihydropteroate + ATP => Phosphate + ADP + Dihydrofolate + H+ in the cytosol. 7,8-dihydropteroate:L-glutamate ligase (ADP-forming) (EC 6.3.2.12, 6.3.2.17), no gene assigned.
- ATP + 6-hydroxymethyl dihydropterin <=> AMP + 2-Amino-4-hydroxy-6-hydroxymethyl-7-8-dihydropteridinediphosphate in the cytosol. ATP:2-amino-4-hydroxy-6-hydroxymethyl-7,8-dihydropteridine (EC 2.7.6.3), no gene assigned.
- ABEE + 2-Amino-4-hydroxy-6-hydroxymethyl-7-8-dihydropteridinediphosphate => Dihydropteroate + PPi in the cytosol. 2-Amino-4-hydroxy-6-hydroxymethyl-7,8-dihydropteridine- (EC 2.5.1.15), no gene assigned.
- 7,8-Dihydroneopterin 3'-triphosphate + H2O => Dihydroneopterin phosphate + PPi in the cytosol. Dihydroneopterin triphosphate pyrophosphatase (EC 3.6.1.-, 3.6.1.67), no gene assigned.
- H2O + Dihydroneopterin phosphate => Phosphate + Dihydroneopterin + H+ in the cytosol. Dihydroneopterin monophosphate dephosphorylase (EC 3.6.1.-), no gene assigned.
- Chorismate + L-Glutamine <=> ADC + DL-Glutaminic acid in the cytosol. chorismate:L-glutamine aminotransferase (EC 2.6.1.85), no gene assigned.
- ADC => ABEE + H+ + Pyruvate in the cytosol. 4-amino-4-deoxychorismate pyruvate-lyase (EC 4.1.3.38), no gene assigned.
- NADH + Dihydrobiopterin + H+ <=> NAD + Tetrahydrobiopterin in the cytosol. NADH:6,7-dihydropteridine oxidoreductase (EC 1.5.1.34, 1.6.99.7), no gene assigned.
- Dihydrobiopterin + H+ + NADPH <=> Tetrahydrobiopterin + NADP in the cytosol. NADPH:6,7-dihydropteridine oxidoreductase (EC 1.5.1.34), no gene assigned.